Path2Models BMID000000141668: Tryptophan metabolism
Organism: Cellulophaga algicola (strain DSM 14237 / IC166 / ACAM 630)
27 reactions and 30 genes.
The model assigns no subsystems; reactions are grouped by the KEGG pathway of their KEGG reaction, so a group may be only a fragment of its pathway. Arrows are two-way because the pipeline did not curate directions.

reaction | equation | compartment | EC | gene rule | PMID
Acetyl-CoA:acetyl-CoA C-acetyltransferase | CoA + acetoacetyl-CoA(4-) <-> 2 acetyl-CoA(4-) | intracellular | 2.3.1.16, 2.3.1.9 | Celal_2932 | -
R02670 | 2 H(+) + 2 hydrogen peroxide + 2 superoxide + Cinnavalininate <-> 2 3-hydroxyanthranilate + 4 dioxygen | intracellular | 1.11.1.21, 1.11.1.6 | Celal_3010 or Celal_3574 or Celal_1173 | -
3-Hydroxyanthranilate:oxygen 3,4-oxidoreductase (decyclizing) | H(+) + cis,cis-2-amino-3-(3-oxoprop-1-enyl)but-2-enedioate <-> 3-hydroxyanthranilate + dioxygen | intracellular | 1.13.11.6 | Celal_1228 or MetaCyc_GHJ1_1247_MONOMER | -
3-Hydroxy-L-kynurenine hydrolase | H2O + 3-hydroxy-L-kynurenine zwitterion <-> H(+) + L-alanine zwitterion + 3-hydroxyanthranilate | intracellular | 3.7.1.3 | Celal_2292 or MetaCyc_GHJ1_2324_MONOMER | -
Formylkynurenine hydrolase | H(+) + N-formylanthranilate + L-alanine zwitterion <-> N-formyl-L-kynurenine zwitterion + H2O | intracellular | 3.7.1.3 | Celal_2292 | -
L-tryptophan:oxygen 2,3-oxidoreductase (decyclizing) | dioxygen + L-tryptophan zwitterion <-> N-formyl-L-kynurenine zwitterion | intracellular | 1.13.11.11, 1.13.11.52 | Celal_1191 | -
L-Kynurenine hydrolase | H2O + L-kynurenine zwitterion <-> H(+) + anthranilate + L-alanine zwitterion | intracellular | 3.7.1.3 | Celal_2292 or MetaCyc_GHJ1_2324_MONOMER | -
5-Hydroxykynurenamine:oxygen oxidoreductase(deaminating)(flavin-containing) | H2O + 5-hydroxykynurenamine + dioxygen <-> NH4(+) + H2O + hydrogen peroxide + quinoline-4,6-diol | intracellular | 1.4.3.4 | Celal_1356 | -
3-Hydroxykynurenamine:oxygen oxidoreductase(deaminating)(flavin-containing) | dioxygen + 3-Hydroxykynurenamine <-> NH4(+) + hydrogen peroxide + quinoline-4,8-diol | intracellular | 1.4.3.4 | Celal_1356 | -
5-Hydroxytryptamine:oxygen oxidoreductase(deaminating)(flavin-containing) | H(+) + H2O + serotonin + dioxygen <-> H(+) + (5-hydroxyindol-3-yl)acetaldehyde + NH4(+) + hydrogen peroxide | intracellular | 1.4.3.21, 1.4.3.22, 1.4.3.4 | Celal_1356 | -
5-Hydroxyindoleacetaldehyde:NAD+ oxidoreductase | 2 H(+) + NADH(2-) + (5-hydroxyindol-3-yl)acetate <-> (5-hydroxyindol-3-yl)acetaldehyde + H2O + NAD(+) | intracellular | 1.2.1.3 | Celal_1230 or Celal_3659 | -
5-hydroxyindoleacetaldehyde:oxygen oxidoreductase | H(+) + (5-hydroxyindol-3-yl)acetate + hydrogen peroxide <-> (5-hydroxyindol-3-yl)acetaldehyde + H2O + dioxygen | intracellular | 1.2.3.1 | Celal_1230 or Celal_3659 | -
L-Kynurenine,NADPH:oxygen oxidoreductase (3-hydroxylating) | H2O + NADP(+) + 3-hydroxy-L-kynurenine zwitterion <-> H(+) + L-kynurenine zwitterion + dioxygen + NADPH | intracellular | 1.14.13.9 | Celal_2298 or MetaCyc_GHJ1_2330_MONOMER | -
Tryptamine:oxygen oxidoreductase(deaminating) | H(+) + H2O + dioxygen + tryptaminium <-> H(+) + NH4(+) + hydrogen peroxide + indole-3-acetaldehyde | intracellular | 1.4.3.21, 1.4.3.22, 1.4.3.4 | Celal_1356 | -
Indole-3-acetaldehyde:NAD+ oxidoreductase | H2O + indole-3-acetaldehyde + NAD(+) <-> 2 H(+) + NADH(2-) + indole-3-acetate | intracellular | 1.2.1.3 | Celal_1230 or Celal_3659 | -
Indole-3-acetamide amidohydrolase | H2O + indole-3-acetamide <-> NH4(+) + indole-3-acetate | intracellular | 3.5.1.4 | Celal_2431 or MetaCyc_GHJ1_2468_MONOMER | -
3-Indoleacetonitrile aminohydrolase | H(+) + indole-3-acetonitrile + 2 H2O <-> H(+) + NH4(+) + indole-3-acetate | intracellular | 3.5.5.1 | Celal_0969 or MetaCyc_GHJ1_1197_MONOMER or MetaCyc_GHJ1_1916_MONOMER or MetaCyc_GHJ1_985_MONOMER | -
2-aminomuconate aminohydrolase | H(+) + H2O + 2-Aminomuconate <-> H(+) + NH4(+) + (3E)-2-oxohex-3-enedioate | intracellular | 3.5.99.5 | MetaCyc_GHJ1_3163_MONOMER | -
(S)-3-Hydroxybutanoyl-CoA:NAD+ oxidoreductase | H(+) + NADH(2-) + acetoacetyl-CoA(4-) <-> (S)-3-hydroxybutanoyl-CoA(4-) + NAD(+) | intracellular | 1.1.1.157, 1.1.1.211, 1.1.1.35 | Celal_0104 or Celal_4249 | -
(S)-3-Hydroxybutanoyl-CoA hydro-lyase | H2O + crotonoyl-CoA(4-) <-> (S)-3-hydroxybutanoyl-CoA(4-) | intracellular | 4.2.1.-, 4.2.1.116, 4.2.1.17, 4.2.1.55 | Celal_1718 or MetaCyc_GHJ1_1327_MONOMER | -
2-oxoadipate dehydrogenase complex | CoA + 2-oxoadipate(2-) + NAD(+) <-> NADH(2-) + CO(2) + glutaryl-CoA(5-) | intracellular | 1.2.1.52, 1.2.4.2, 1.8.1.4, 2.3.1.61 | Celal_2026 | -
Glutaryl-CoA:(acceptor) 2,3-oxidoreductase (decarboxylating) | CO(2) + crotonoyl-CoA(4-) + a reduced electron-transfer flavoprotein <-> Electron-transferring flavoprotein + glutaryl-CoA(5-) | intracellular | 1.3.8.6, 1.3.99.7 | Celal_1911 | -
2-Amino-3-carboxymuconate semialdehyde carboxy-lyase | 2 H(+) + cis,cis-2-amino-3-(3-oxoprop-1-enyl)but-2-enedioate <-> CO(2) + 2-aminomuconic 6-semialdehyde | intracellular | 4.1.1.45 | - | -
2-Aminomuconate semialdehyde:NAD+ 6-oxidoreductase | H2O + 2-aminomuconic 6-semialdehyde + NAD(+) <-> 2 H(+) + NADH(2-) + 2-Aminomuconate | intracellular | 1.2.1.32 | MetaCyc_GHJ1_2555_MONOMER | -
indole-3-ethanol:NADP+ oxidoreductase | H(+) + indole-3-acetaldehyde + NADPH <-> tryptophol + NADP(+) | intracellular | 1.1.1.-, 1.1.1.191, 1.1.1.2 | MetaCyc_GHJ1_4146_MONOMER | -
substrate,reduced-flaboprotein:oxygen oxidoreductase (RH-hydroxylating or -epoxidizing) | H2O + an oxidized flavoprotein + 6-hydroxymelatonin <-> melatonin + a reduced flavoprotein + dioxygen | intracellular | 1.14.14.1 | MetaCyc_GHJ1_2098_MONOMER | -
R04293 | H2O + quinolinate(2-) <-> cis,cis-2-amino-3-(3-oxoprop-1-enyl)but-2-enedioate | intracellular | - | - | -